One subsystem of LF82 (PaulineGHG/aucomana), a genome-scale metabolic model of an organism or community that the file does not name: 3 reactions and 7 genes.

- (R)-3-hydroxybutanoate + NAD+ <-> acetoacetate + NADH + H+ in the cytosol. (R)-3-Hydroxybutanoate:NAD+ oxidoreductase, encoded by LF82_320.
- succinyl-CoA + acetoacetate <-> succinate + acetoacetyl-CoA in the cytosol. Succinyl-CoA:3-oxo-acid CoA-transferase, encoded by (LF82_0188) or (LF82_0185).
- 2 acetyl-CoA <-> CoA + acetoacetyl-CoA in the cytosol. acetyl-CoA acetyltransferase, encoded by (LF82_0613) or (LF82_3647) or (LF82_0618) or (LF82_0186).

Subsystem: ketolysis